One subsystem of AGORA 1.03 Escherichia coli str. K-12 substr. MG1655, a genome-scale metabolic model of Escherichia coli str. K-12 substr. MG1655: 12 reactions and 9 genes.

1. acetyl-CoA C-acyltransferase (butanoyl-CoA) (r), EC 2.3.1.16, 2.3.1.9
   Acetyl-CoA + Butanoyl-CoA <=> 3-Oxohexanoyl-CoA + CoA  (cytosol)
   Genes: 511145.12.peg.2313 or 511145.12.peg.2438 or 511145.12.peg.2438 or 511145.12.peg.2942 or 511145.12.peg.3959 or 511145.12.peg.3959

2. acetyl-CoA C-acyltransferase (hexanoyl-CoA) (r), EC 2.3.1.9
   Acetyl-CoA + Hexanoyl-CoA (n-C6:0CoA) <=> 3-Oxooctanoyl-CoA + CoA  (cytosol)
   Genes: 511145.12.peg.2438 or 511145.12.peg.3959

3. acetyl-CoA C-acyltransferase (octanoyl-CoA) (r), EC 2.3.1.16, 2.3.1.9
   Acetyl-CoA + Octanoyl-CoA (n-C8:0CoA) <=> 3-Oxodecanoyl-CoA + CoA  (cytosol)
   Genes: 511145.12.peg.2438 or 511145.12.peg.3959

4. acetyl-CoA C-acyltransferase (decanoyl-CoA) (r), EC 2.3.1.9
   Acetyl-CoA + Decanoyl-CoA (n-C10:0CoA) <=> 3-Oxododecanoyl-CoA + CoA  (cytosol)
   Genes: 511145.12.peg.2438 or 511145.12.peg.3959

5. acetyl-CoA C-acyltransferase (dodecanoyl-CoA) (r), EC 2.3.1.16, 2.3.1.9
   Acetyl-CoA + Dodecanoyl-CoA (n-C12:0CoA) <=> 3-Oxotetradecanoyl-CoA + CoA  (cytosol)
   Genes: 511145.12.peg.2438 or 511145.12.peg.3959

6. acetyl-CoA C-acyltransferase (tetradecanoyl-CoA) (r), EC 2.3.1.155, 2.3.1.16, 2.3.1.9
   Acetyl-CoA + Tetradecanoyl-CoA (n-C14:0CoA) <=> 3-oxopalmitoyl-CoA(4-) + CoA  (cytosol)
   Genes: 511145.12.peg.2438 or 511145.12.peg.3959

7. Acetyl Coenzyme A Carboxylase, EC 6.4.1.2
   Acetyl-CoA + ATP + Bicarbonate => ADP + H+ + Malonyl-CoA + phosphate  (cytosol)
   Genes: 511145.12.peg.794

8. Malonyl Coenzyme A-Acp Transacylase, EC 2.3.1.-, 2.3.1.0, 2.3.1.39
   acyl carrier protein + Malonyl-CoA <=> CoA + Malonyl-[acyl-carrier protein]  (cytosol)
   Genes: 511145.12.peg.1135

9. Acetyl Coenzyme A Acp Transacylase, EC 2.3.1.-, 2.3.1.179, 2.3.1.180
   acyl carrier protein + Acetyl-CoA <=> Acetyl-ACP + CoA  (cytosol)
   Genes: 511145.12.peg.1134 and 511145.12.peg.1138

10. Butyrobetainyl-CoA conversion to crotonobetainyl-CoA
   gamma-butyrobetainyl-CoA + NAD+ <=> crotonobetainyl-CoA + H+ + NADH  (cytosol)

11. crotonobetainyl-CoA: carnitine CoA transferase, EC 2.8.3.21
   L-Carnitine + crotonobetainyl-CoA <=> L-Carnitinyl-CoA + crotonobetaine  (cytosol)
   Genes: 511145.12.peg.37

12. gamma-butyrobetainyl-CoA: carnitine CoA transferase, EC 2.8.3.21
   gamma-butyrobetainyl-CoA + L-Carnitine <=> L-Carnitinyl-CoA + gamma-butyrobetaine  (cytosol)

Genes: 511145.12.peg.2313, 511145.12.peg.2438, 511145.12.peg.2942, 511145.12.peg.3959, 511145.12.peg.794, 511145.12.peg.1134, 511145.12.peg.1138, 511145.12.peg.37, 511145.12.peg.1135

Subsystem: Fatty acid oxidation